Phenylalanine metabolism in Chloroherpeton thalassium (strain ATCC 35110 / GB-78)
Subsystem of Path2Models BMID000000141337, a genome-scale metabolic model of Chloroherpeton thalassium (strain ATCC 35110 / GB-78). It holds 8 reactions and 8 genes.
The model assigns no subsystems; reactions are grouped by the KEGG pathway of their KEGG reaction, so a group may be only a fragment of its pathway. Arrows are two-way because the pipeline did not curate directions.

1. L-Phenylalanine:2-oxoglutarate aminotransferase (MNXR32168_i), EC 2.6.1.1, 2.6.1.24, 2.6.1.42, 2.6.1.5, 2.6.1.57, 2.6.1.58, 2.6.1.60, 2.6.1.7, 2.6.1.9
   2-oxoglutarate + L-phenylalanine ⇌ keto-phenylpyruvate + L-glutamate  (intracellular)
   Genes: Ctha_0158 or Ctha_1198

2. L-phenylalanine:NAD+ oxidoreductase (deaminating) (MNXR7121_i), EC 1.4.1.20, 1.4.1.9
   H2O + NAD(+) + L-phenylalanine ⇌ H(+) + NADH(2-) + NH4(+) + keto-phenylpyruvate  (intracellular)
   Genes: Ctha_0158 or Ctha_1198

3. (S)-3-hydroxyacyl-CoA:NAD+ oxidoreductase (MNXR60328_i), EC 1.1.1.157, 1.1.1.35
   H(+) + NADH(2-) + 3-oxoadipyl-CoA(5-) ⇌ 3-hydroxyadipyl-CoA + NAD(+)  (intracellular)
   Genes: Ctha_0088

4. acetaldehyde:NAD+ oxidoreductase (CoA-acetylating) (MNXR353_i), EC 1.2.1.10
   H(+) + NADH(2-) + acetyl-CoA(4-) ⇌ CoA + acetaldehyde + NAD(+)  (intracellular)
   Genes: MetaCyc_GHTO_1075_MONOMER or MetaCyc_GHTO_2358_MONOMER

5. 4-hydroxy-2-oxopentanoate pyruvate-lyase (acetaldehyde-forming) (MNXR2997_i), EC 4.1.3.39
   pyruvate + acetaldehyde ⇌ 4-hydroxy-2-oxopentanoate  (intracellular)
   Genes: Ctha_2137

6. L-Phenylalanine:oxygen oxidoreductase (deaminating) (MNXR10200_i), EC 1.4.3.2
   H2O + dioxygen + L-phenylalanine ⇌ NH4(+) + keto-phenylpyruvate + hydrogen peroxide  (intracellular)
   Genes: Ctha_0158 or Ctha_1198

7. L-phenylalanine:pyruvate aminotransferase (MNXR8072_i), EC 2.6.1.58
   pyruvate + L-phenylalanine ⇌ keto-phenylpyruvate + L-alanine zwitterion  (intracellular)
   Genes: Ctha_0158 or Ctha_1198

8. N-Benzoylglycine amidohydrolase (MNXR3787_i), EC 3.5.1.32
   benzoate + glycine ⇌ N-benzoylglycine + H2O  (intracellular)
   Genes: Ctha_1691 or MetaCyc_GHTO_1728_MONOMER